Pathway: Two-component system - Burkholderia multivorans ATCC 17616 (JGI)
KEGG pathway bmu02020
Organism: Burkholderia multivorans ATCC 17616 (JGI) (Prokaryotes > Bacteria > Betaproteobacteria > Burkholderia)
Derived from the reference map by orthology, which does not show that the pathway is active here.
Class: Environmental Information Processing > Signal transduction

Interactions and regulation (reference wiring, genes placed by orthology):
- Key: -> activation, -| inhibition, => induced expression, =| repressed expression, --- binding, -+- dissociation, ..> indirect effect, -/- lost interaction, ... state change.
- Orthophosphate is linked to Bmul_2014 [phoR] (relation type not given)
- Bmul_2014 [phoR] -> Bmul_2015 [phoB] (phosphorylation)
- Bmul_3186 [narL] => Bmul_5383 [narG]; Bmul_5384 [narH]; Bmul_5385 [narJ]; Bmul_5386 [narI]
- Potassium cation is linked to Bmul_0890 [envZ]/Bmul_1332 [envZ] (relation type not given)
- Bmul_0890 [envZ]/Bmul_1332 [envZ] -> Bmul_1333 [ompR]/Bmul_0889 [ompR]/Bmul_1940 [ompR] (phosphorylation)
- D-Glucose is linked to Bmul_5216 [rcsC]/Bmul_5219 [rcsC] (relation type not given)
- Copper is linked to Bmul_2336 [cusS] group (Bmul_2336 [cusS], Bmul_4316 [cusS], Bmul_6296 [cusS], Bmul_6174 [cusS]) (relation type not given)
- Bmul_2336 [cusS] group -> Bmul_6173 [cusR] group (Bmul_6173 [cusR], Bmul_6295 [cusR], Bmul_4315 [cusR], Bmul_2337 [cusR]) (phosphorylation)
- Bmul_6173 [cusR] group => Bmul_6283 [cusB]/Bmul_5687 [cusB]; Bmul_6282 [cusA]/Bmul_5686 [cusA]
- L-Noradrenaline/L-Adrenaline -> Bmul_5865 [qseC]
- Bmul_5865 [qseC] -> Bmul_5866 [qseB] (phosphorylation)
- Bmul_5866 [qseB] => Bmul_0151 [fliC]; Bmul_0179 [fliA]; Bmul_4999 [motA]/Bmul_0162 [motA]; Bmul_0160 [flhD]; Bmul_0161 [flhC]
- Potassium cation -> Bmul_0993 [kdpD]
- Bmul_0993 [kdpD] -> Bmul_0994 [kdpE] (phosphorylation)
- Bmul_0994 [kdpE] => Bmul_0990 [kdpA]; Bmul_0991 [kdpB]; Bmul_0992 [kdpC]
- Bmul_0033 [tctE]/Bmul_4342 [tctE]/Bmul_5098 [tctE] -> Bmul_4343 [tctD]/Bmul_5097 [tctD]/Bmul_0032 [tctD] (phosphorylation)
- Bmul_1255 [glnD] -> Bmul_0879 [glnB]
- Bmul_0879 [glnB] -> Bmul_1123 [glnL]
- Bmul_1123 [glnL] -> Bmul_1124 [glnG] (phosphorylation)
- Bmul_1124 [glnG] => Bmul_1122 [glnA] group (Bmul_1122 [glnA], Bmul_1107 [glnA], Bmul_2988 [glnA], Bmul_3721 [glnA])
- Nitrogen is linked to Bmul_1123 [glnL] and Bmul_3118 [ntrY] (relation type not given)
- Bmul_3118 [ntrY] -> Bmul_3117 [ntrX] (phosphorylation)
- Succinate/(S)-Malate/L-Aspartate is linked to Bmul_0431 [dctB]/Bmul_3389 [dctB] (relation type not given)
- Bmul_0431 [dctB]/Bmul_3389 [dctB] -> Bmul_0432 [dctD]/Bmul_3388 [dctD] (phosphorylation)
- Bmul_0432 [dctD]/Bmul_3388 [dctD] => Bmul_2740 [dctA]/Bmul_0430 [dctA]
- Bmul_0524 [rpoN]/Bmul_5472 [rpoN] => Bmul_0656 [pilA]
- L-Noradrenaline/L-Adrenaline is linked to Bmul_5865 [qseC] (relation type not given)
- the complex of Bmul_0165 [cheA]/Bmul_4510 [cheA] + Bmul_3362 [aer] group (Bmul_3362 [aer], Bmul_0167 [tsr], Bmul_3293 [tsr], Bmul_6092 [tsr], Bmul_4025 [tsr], Bmul_1626 [tsr], Bmul_3780 [mcp], Bmul_4309 [mcp], Bmul_0469 [mcp], Bmul_1870 [mcp], Bmul_4779 [mcp], Bmul_4997 [mcp], Bmul_4247 [mcp], Bmul_4184 [mcp]) + Bmul_0166 [cheW] -> Bmul_0171 [cheY]/Bmul_4506 [cheY]/Bmul_0164 [cheY]; Bmul_3192 [cheB] group (Bmul_3192 [cheB], Bmul_0170 [cheB], Bmul_4696 [cheBR], Bmul_3193 [cheBR]) (phosphorylation)
- Bmul_3192 [cheB] group -| Bmul_3362 [aer] group (demethylation)
- Bmul_0168 [cheR]/Bmul_4696 [cheBR]/Bmul_3193 [cheBR] -> Bmul_3362 [aer] group (methylation)
- the complex of Bmul_4946 [wspA] + Bmul_4945 [wspB]/Bmul_4943 [wspD] + Bmul_4942 [wspE] -> Bmul_4535 [wspR]; Bmul_4941 [wspF]/Bmul_4534 [wspF] (phosphorylation)
- Bmul_4941 [wspF]/Bmul_4534 [wspF] -| Bmul_4946 [wspA] (demethylation)
- Bmul_4535 [wspR] is linked to 3',5'-Cyclic diGMP (relation type not given)
- Bmul_4944 [wspC] -> Bmul_4946 [wspA] (methylation)
- Succinate/Fumarate is linked to Bmul_3682 [dctS] (relation type not given)
- Bmul_3682 [dctS] -> Bmul_3683 [dctR] (phosphorylation)
- Bmul_3683 [dctR] => Bmul_3681 [dctP]; Bmul_3680 [dctQ]; Bmul_3679 [dctM]
- Oxygen is linked to Bmul_5184 [fixL] (relation type not given)
- Bmul_3090 [regB] -> Bmul_3089 [regA] (phosphorylation)
- Bmul_3089 [regA] => Bmul_0200 [CYC]/Bmul_0831 [CYC]/Bmul_5907 [CYC]; Bmul_0344 [UQCRFS1]; Bmul_0345 [CYTB]; Bmul_0346 [CYC1]; Bmul_0484 [cydA] group (Bmul_0484 [cydA], Bmul_3307 [cydA], Bmul_5400 [cydA], Bmul_5511 [cydA], Bmul_5815 [cydA]); Bmul_0483 [cydB] group (Bmul_0483 [cydB], Bmul_3306 [cydB], Bmul_5401 [cydB], Bmul_5512 [cydB], Bmul_5816 [cydB]); Bmul_1538 [cydX]
- Bmul_3022 [flgM] -| Bmul_0179 [fliA]

Genes:
- Bmul_2014: PAS/PAC sensor signal transduction histidine kinase [K07636; EC 2.7.13.3]
- Bmul_2015: two component transcriptional regulator, winged helix family [K07657]
- Bmul_2020: phosphate ABC transporter, periplasmic phosphate-binding protein [K02040]
- Bmul_5677: hypothetical protein [K02040]
- Bmul_0890: integral membrane sensor signal transduction histidine kinase [K07638; EC 2.7.13.3]
- Bmul_1332: integral membrane sensor signal transduction histidine kinase [K07638; EC 2.7.13.3]
- Bmul_1333: two component transcriptional regulator, winged helix family [K07659]
- Bmul_0889: two component transcriptional regulator, winged helix family [K07659]
- Bmul_1940: two component transcriptional regulator, winged helix family [K07659]
- Bmul_0682: protease Do [K04771; EC 3.4.21.107]
- Bmul_2174: protease Do [K04771; EC 3.4.21.107]
- Bmul_4138: peptidase S1 and S6 chymotrypsin/Hap [K04771; EC 3.4.21.107]
- Bmul_2104: efflux transporter, RND family, MFP subunit [K07799]
- Bmul_2105: acriflavin resistance protein [K07788]
- Bmul_2106: acriflavin resistance protein [K07789]
- Bmul_2336: heavy metal sensor signal transduction histidine kinase [K07644; EC 2.7.13.3]
- Bmul_4316: heavy metal sensor signal transduction histidine kinase [K07644; EC 2.7.13.3]
- Bmul_6296: heavy metal sensor signal transduction histidine kinase [K07644; EC 2.7.13.3]
- Bmul_6174: heavy metal sensor signal transduction histidine kinase [K07644; EC 2.7.13.3]
- Bmul_6173: two component heavy metal response transcriptional regulator, winged helix family [K07665]
- Bmul_6295: two component heavy metal response transcriptional regulator, winged helix family [K07665]
- Bmul_4315: two component heavy metal response transcriptional regulator, winged helix family [K07665]
- Bmul_2337: two component heavy metal response transcriptional regulator, winged helix family [K07665]
- Bmul_6283: efflux transporter, RND family, MFP subunit [K07798]
- Bmul_5687: efflux transporter, RND family, MFP subunit [K07798]
- Bmul_6282: heavy metal efflux pump, CzcA family [K07787]
- Bmul_5686: heavy metal efflux pump, CzcA family [K07787]
- Bmul_5865: integral membrane sensor signal transduction histidine kinase [K07645; EC 2.7.13.3]
- Bmul_5866: two component transcriptional regulator, winged helix family [K07666]
- Bmul_0160: flagellar transcriptional activator [K02403]
- Bmul_0161: flagellar transcriptional activator FlhC [K02402]
- Bmul_0151: flagellin domain protein [K02406]
- Bmul_0179: RNA polymerase, sigma 28 subunit, FliA/WhiG [K02405]
- Bmul_4999: MotA/TolQ/ExbB proton channel [K02556]
- Bmul_0162: flagellar motor component-like protein [K02556]
- Bmul_0993: osmosensitive K+ channel signal transduction histidine kinase [K07646; EC 2.7.13.3]
- Bmul_0994: two component transcriptional regulator, winged helix family [K07667]
- Bmul_0990: potassium-transporting ATPase, A subunit [K01546]
- Bmul_0991: K+-transporting ATPase, B subunit [K01547; EC 7.2.2.6]
- Bmul_0992: potassium-transporting ATPase, C subunit [K01548]
- Bmul_0033: integral membrane sensor signal transduction histidine kinase [K07649; EC 2.7.13.3]
- Bmul_4342: integral membrane sensor signal transduction histidine kinase [K07649; EC 2.7.13.3]
- Bmul_5098: integral membrane sensor signal transduction histidine kinase [K07649; EC 2.7.13.3]
- Bmul_4343: two component transcriptional regulator, winged helix family [K07774]
- Bmul_5097: two component transcriptional regulator, winged helix family [K07774]
- Bmul_0032: two component transcriptional regulator, winged helix family [K07774]
- Bmul_0465: cytochrome oxidase assembly [K02259; EC 1.17.99.9]
- Bmul_0001: chromosomal replication initiator protein DnaA [K02313]
- Bmul_4150: protein of unknown function DUF470 [K14205; EC 2.3.2.3]
- Bmul_1616: efflux transporter, RND family, MFP subunit [K18094]
- Bmul_1615: transporter, hydrophobe/amphiphile efflux-1 (HAE1) family [K18095]
- Bmul_4059: peptidase M15D vanX D-ala-D-ala dipeptidase [K08641; EC 3.4.13.22]
- Bmul_4652: HpcH/HpaI aldolase [K01644; EC 4.1.3.34]
- Bmul_3390: Citrate carrier protein [K11616]
- Bmul_3186: two component transcriptional regulator, LuxR family [K07684]
- Bmul_5383: nitrate reductase, alpha subunit [K00370; EC 1.7.5.1, 1.7.99.-]
- Bmul_5384: nitrate reductase, beta subunit [K00371; EC 1.7.5.1, 1.7.99.-]
- Bmul_5386: respiratory nitrate reductase, gamma subunit [K00374; EC 1.7.5.1, 1.7.99.-]
- Bmul_5385: nitrate reductase molybdenum cofactor assembly chaperone [K00373]
- Bmul_5216: integral membrane sensor hybrid histidine kinase [K07677; EC 2.7.13.3]
- Bmul_5219: integral membrane sensor hybrid histidine kinase [K07677; EC 2.7.13.3]
- Bmul_5217: two component transcriptional regulator, LuxR family [K07687]
- Bmul_0030: two component transcriptional regulator, LuxR family [K07687]
- Bmul_3779: two component transcriptional regulator, LuxR family [K07687]
- Bmul_6008: beta-lactamase [K01467; EC 3.5.2.6]
- Bmul_4048: Beta-lactamase [K01467; EC 3.5.2.6]
- Bmul_1610: pili assembly chaperone [K07346]
- Bmul_1736: Flp/Fap pilin component [K02651]
- Bmul_1733: Flp pilus assembly protein CpaB [K02279]
- Bmul_1732: type II and III secretion system protein [K02280]
- Bmul_1731: response regulator receiver protein [K02282]
- Bmul_1730: type II secretion system protein E [K02283; EC 7.4.2.8]
- Bmul_5606: type II secretion system protein E [K02283; EC 7.4.2.8]
- Bmul_1729: type II secretion system protein [K12510]
- Bmul_1728: type II secretion system protein [K12511]
- Bmul_1727: Tetratricopeptide TPR_2 repeat protein [K27079]
- Bmul_1725: conserved hypothetical protein [K27080]
- Bmul_1255: UTP-GlnB uridylyltransferase, GlnD [K00990; EC 2.7.7.59]
- Bmul_0879: nitrogen regulatory protein P-II [K04751]
- Bmul_1123: signal transduction histidine kinase, nitrogen specific, NtrB [K07708; EC 2.7.13.3]
- Bmul_1124: nitrogen metabolism transcriptional regulator, NtrC, Fis Family [K07712]
- Bmul_1122: glutamine synthetase, type I [K01915; EC 6.3.1.2]
- Bmul_1107: Glutamate--putrescine ligase [K01915; EC 6.3.1.2]
- Bmul_2988: Glutamate--putrescine ligase [K01915; EC 6.3.1.2]
- Bmul_3721: glutamine synthetase catalytic region [K01915; EC 6.3.1.2]
- Bmul_3118: multi-sensor signal transduction histidine kinase [K13598; EC 2.7.13.3]
- Bmul_3117: two component transcriptional regulator, Fis family [K13599]
- Bmul_2164: two component, sigma54 specific, transcriptional regulator, Fis family [K07713]
- Bmul_4279: short chain fatty acid transporter [K02106]
- Bmul_3761: short chain fatty acid transporter [K02106]
- Bmul_1689: short chain fatty acid transporter [K02106]
- Bmul_5347: acetyl-CoA acetyltransferase [K00626; EC 2.3.1.9]
- Bmul_2462: Thiolase [K00626; EC 2.3.1.9]
- Bmul_5365: acetyl-CoA acetyltransferase [K00626; EC 2.3.1.9]
- Bmul_1484: acetyl-CoA acetyltransferase [K00626; EC 2.3.1.9]
- Bmul_1370: acetyl-CoA acetyltransferase [K00626; EC 2.3.1.9]
- Bmul_0543: acetyl-CoA acetyltransferase [K00626; EC 2.3.1.9]
- Bmul_0431: histidine kinase [K10125; EC 2.7.13.3]
- Bmul_3389: integral membrane sensor signal transduction histidine kinase [K10125; EC 2.7.13.3]
- Bmul_0432: two component, sigma54 specific, transcriptional regulator, Fis family [K10126]
- Bmul_3388: two component, sigma54 specific, transcriptional regulator, Fis family [K10126]
- Bmul_2740: sodium:dicarboxylate symporter [K11103]
- Bmul_0430: sodium:dicarboxylate symporter [K11103]
- Bmul_0524: RNA polymerase, sigma 54 subunit, RpoN [K03092]
- Bmul_5472: RNA polymerase, sigma 54 subunit, RpoN [K03092]
- Bmul_0656: general secretion pathway protein H [K02650]
- Bmul_0168: MCP methyltransferase, CheR-type [K00575; EC 2.1.1.80]
- Bmul_4696: signal transduction histidine kinase with CheB and CheR activity [K13924; EC 2.1.1.80, 3.1.1.61]
- Bmul_3193: signal transduction histidine kinase with CheB and CheR activity [K13924; EC 2.1.1.80, 3.1.1.61]
- Bmul_3780: methyl-accepting chemotaxis sensory transducer [K03406]
- Bmul_4309: methyl-accepting chemotaxis sensory transducer [K03406]
- Bmul_0469: methyl-accepting chemotaxis sensory transducer [K03406]
- Bmul_1870: methyl-accepting chemotaxis sensory transducer [K03406]
- Bmul_4779: methyl-accepting chemotaxis sensory transducer [K03406]
- Bmul_4997: methyl-accepting chemotaxis sensory transducer [K03406]
- Bmul_4247: methyl-accepting chemotaxis sensory transducer with Cache sensor [K03406]
- Bmul_4184: methyl-accepting chemotaxis sensory transducer [K03406]
- Bmul_0167: methyl-accepting chemotaxis sensory transducer [K05874]
- Bmul_3293: methyl-accepting chemotaxis sensory transducer [K05874]
- Bmul_6092: methyl-accepting chemotaxis sensory transducer [K05874]
- Bmul_4025: methyl-accepting chemotaxis sensory transducer [K05874]
- Bmul_1626: methyl-accepting chemotaxis sensory transducer [K05874]
- Bmul_3362: methyl-accepting chemotaxis sensory transducer with Pas/Pac sensor [K03776]
- Bmul_0166: CheW protein [K03408]
- Bmul_0165: CheA signal transduction histidine kinase [K03407; EC 2.7.13.3]
- Bmul_4510: putative CheA signal transduction histidine kinase [K03407; EC 2.7.13.3]
- Bmul_0171: response regulator receiver protein [K03413]
- Bmul_4506: response regulator receiver protein [K03413]
- Bmul_0164: response regulator receiver protein [K03413]
- Bmul_3192: CheB methylesterase [K03412; EC 3.1.1.61, 3.5.1.44]
- Bmul_0170: response regulator receiver modulated CheB methylesterase [K03412; EC 3.1.1.61, 3.5.1.44]
- Bmul_4944: MCP methyltransferase [K13486]
- Bmul_4946: methyl-accepting chemotaxis sensory transducer [K13487]
- Bmul_4945: CheW protein [K13488]
- Bmul_4943: CheW protein [K13489]
- Bmul_4942: CheA signal transduction histidine kinase [K13490]
- Bmul_4941: response regulator receiver modulated CheB methylesterase [K13491; EC 3.1.1.61]
- Bmul_4534: response regulator receiver modulated CheB methylesterase [K13491; EC 3.1.1.61]
- Bmul_4535: response regulator receiver modulated diguanylate cyclase [K11444; EC 2.7.7.65]
- Bmul_3682: multi-sensor signal transduction histidine kinase [K11711; EC 2.7.13.3]
- Bmul_3683: two component transcriptional regulator, LuxR family [K11712]
- Bmul_3681: TRAP dicarboxylate transporter, DctP subunit [K11688]
- Bmul_3680: Tripartite ATP-independent periplasmic transporter DctQ component [K11689]
- Bmul_3679: TRAP dicarboxylate transporter, DctM subunit [K11690]
- Bmul_5184: histidine kinase [K14986; EC 2.7.13.3]
- Bmul_2711: ABC transporter related [K10004; EC 7.4.2.1]
- Bmul_2712: polar amino acid ABC transporter, inner membrane subunit [K10002]
- Bmul_2713: polar amino acid ABC transporter, inner membrane subunit [K10003]
- Bmul_2714: extracellular solute-binding protein family 3 [K10001]
- Bmul_0755: transcriptional regulator, Crp/Fnr family [K10914]
- Bmul_5121: Enoyl-CoA hydratase/isomerase [K13816]
- Bmul_3676: Glutaminase [K01425; EC 3.5.1.2]
- Bmul_3090: integral membrane sensor signal transduction histidine kinase [K15011; EC 2.7.13.3]
- Bmul_3089: two component transcriptional regulator, Fis family [K15012]
- Bmul_0344: ubiquinol-cytochrome c reductase, iron-sulfur subunit [K00411; EC 7.1.1.8]
- Bmul_0345: Cytochrome b/b6 domain [K00412]
- Bmul_0346: cytochrome c1 [K00413]
- Bmul_0200: cytochrome c class I [K08738]
- Bmul_0831: cytochrome c class I [K08738]
- Bmul_5907: cytochrome c, class I [K08738]
- Bmul_0484: cytochrome bd ubiquinol oxidase subunit I [K00425; EC 7.1.1.7]
- Bmul_3307: cytochrome bd ubiquinol oxidase subunit I [K00425; EC 7.1.1.7]
- Bmul_5400: cytochrome bd ubiquinol oxidase subunit I [K00425; EC 7.1.1.7]
- Bmul_5511: cytochrome bd ubiquinol oxidase subunit I [K00425; EC 7.1.1.7]
- Bmul_5815: cytochrome bd ubiquinol oxidase subunit I [K00425; EC 7.1.1.7]
- Bmul_0483: cytochrome d ubiquinol oxidase, subunit II [K00426; EC 7.1.1.7]
- Bmul_3306: cytochrome d ubiquinol oxidase, subunit II [K00426; EC 7.1.1.7]
- Bmul_5401: cytochrome d ubiquinol oxidase, subunit II [K00426; EC 7.1.1.7]
- Bmul_5512: cytochrome d ubiquinol oxidase, subunit II [K00426; EC 7.1.1.7]
- Bmul_5816: cytochrome d ubiquinol oxidase, subunit II [K00426; EC 7.1.1.7]
- Bmul_1538: cyd operon protein YbgT [K00424; EC 7.1.1.7]
- Bmul_1955: outer membrane efflux protein [K12340]
- Bmul_3973: outer membrane efflux protein [K12340]
- Bmul_4409: polysaccharide export protein [K01991]
- Bmul_2609: polysaccharide export protein [K01991]
- Bmul_4916: polysaccharide export protein [K01991]
- Bmul_4917: protein tyrosine phosphatase [K25307; EC 3.1.3.48]
- Bmul_1142: protein tyrosine phosphatase [K25307; EC 3.1.3.48]
- Bmul_4915: capsular exopolysaccharide family [K16692; EC 2.7.10.3]
- Bmul_4408: lipopolysaccharide biosynthesis protein [K16692; EC 2.7.10.3]
- Bmul_3969: autoinducer synthesis protein [K13061; EC 2.3.1.184]
- Bmul_3971: transcriptional regulator, LuxR family [K19666]
- Bmul_1935: RNA polymerase, sigma-24 subunit, ECF subfamily [K23514]
- Bmul_1934: anti-FecI sigma factor, FecR [K07165]
- Bmul_3717: integral membrane sensor hybrid histidine kinase [K20975; EC 2.7.13.3]
- Bmul_3022: anti-sigma-28 factor, FlgM [K02398]
